Pyrimidine synthesis in Faecalibacterium prausnitzii L2 6
Subsystem of AGORA2 Faecalibacterium prausnitzii L2 6, a genome-scale metabolic model of Faecalibacterium prausnitzii L2 6, version 2.01. It holds 11 reactions and 20 genes.

1. Carbamoyl-Phosphate Synthase (Glutamine-Hydrolysing) (CBPS), EC 6.3.5.5
   2 ATP + L-glutamine + H2O + Bicarbonate -> 2 ADP + Carbamoyl phosphate + L-glutamate + 2 H+ + phosphate  (cytosol)
   Genes: 718252.3.2909_4.peg or 718252.3.2910_1.peg

2. aspartate carbamoyltransferase (ASPCT), EC 2.1.3.2
   L-aspartate + Carbamoyl phosphate -> N-Carbamoyl-L-aspartate + H+ + phosphate  (cytosol)
   Genes: 718252.3.1749_5.peg

3. Dihydroorotase (DHORTS), EC 3.5.2.3
   (S)-dihydroorotate + H2O <-> N-Carbamoyl-L-aspartate + H+  (cytosol)
   Genes: 718252.3.2903_6.peg

4. CTP Synthase (Glutamine) (CTPS2), EC 6.3.4.2
   ATP + L-glutamine + H2O + UTP -> ADP + CTP + L-glutamate + 2 H+ + phosphate  (cytosol)
   Genes: 718252.3.2299_19.peg

5. (S)-Dihydroorotateoxygen oxidoreductase (DHORDi), EC 1.3.3.1
   (S)-dihydroorotate + O2 -> Hydrogen peroxide + Orotate  (cytosol)
   Genes: 718252.3.peg.2906 and 718252.3.peg.2907

6. Orotidine-5-phosphate pyrophosphate phosphoribosyltransferase (OROTPT), EC 2.4.2.10
   Orotate + 5-Phospho-alpha-D-ribose 1-diphosphate -> Orotidine 5-phosphate + Diphosphate  (cytosol)
   Genes: 718252.3.2908_13.peg

7. Orotidine-5-Phosphate Decarboxylase (OMPDC), EC 4.1.1.23
   H+ + Orotidine 5-phosphate -> CO2 + UMP  (cytosol)
   Genes: 718252.3.2905_14.peg

8. Uridine Kinase (ATP:Uridine) (URIK1), EC 2.7.1.213, 2.7.1.48
   ATP + Uridine -> ADP + H+ + UMP  (cytosol)
   Genes: 718252.3.peg.2348 or 718252.3.peg.2811 or 718252.3.peg.885

9. uridine kinase (GTP:Uridine) (URIK2), EC 2.7.1.48
   GTP + Uridine -> GDP + H+ + UMP  (cytosol)
   Genes: 718252.3.peg.2348 or 718252.3.peg.2811 or 718252.3.peg.885

10. uridine kinase (ITP:Uridine) (URIK3), EC 2.7.1.48
   ITP(3-) + Uridine -> H+ + IDP(3-) + UMP  (cytosol)
   Genes: 718252.3.peg.2348 or 718252.3.peg.2811 or 718252.3.peg.885

11. yUMP synthetase (YUMPS), EC 4.2.1.70
   alpha-D-Ribose 5-phosphate + uracil <-> H2O + Pseudouridine 5-phosphate  (cytosol)
   Genes: (718252.3.peg.108 and 718252.3.peg.1811 and 718252.3.peg.2022 and 718252.3.peg.2170) or (718252.3.peg.108 and 718252.3.peg.1811 and 718252.3.peg.2170 and 718252.3.peg.2322) or (718252.3.peg.1235 and 718252.3.peg.442) or (718252.3.peg.1811 and 718252.3.peg.2022 and 718252.3.peg.2170 and 718252.3.peg.300) or (718252.3.peg.1811 and 718252.3.peg.2170 and 718252.3.peg.2322 and 718252.3.peg.300)

Genes: 718252.3.1749_5.peg, 718252.3.2909_4.peg, 718252.3.2910_1.peg, 718252.3.2299_19.peg, 718252.3.peg.2906, 718252.3.peg.2907, 718252.3.2903_6.peg, 718252.3.2905_14.peg, 718252.3.2908_13.peg, 718252.3.peg.2348, 718252.3.peg.2811, 718252.3.peg.885, 718252.3.peg.108, 718252.3.peg.1811, 718252.3.peg.2022, 718252.3.peg.2170, 718252.3.peg.2322, 718252.3.peg.1235, 718252.3.peg.442, 718252.3.peg.300